Bacterial secretion system - Hydrogenobaculum sp. SN
KEGG pathway hys03070
Organism: Hydrogenobaculum sp. SN (Prokaryotes > Bacteria > Aquificota > Hydrogenobaculum)
Derived from the reference map by orthology, which does not show that the pathway is active here.
Class: Environmental Information Processing > Membrane transport

Gram-negative bacteria secrete a wide range of proteins whose functions include biogenesis of organelles, such as pilli and flagella, nutrient acquisition, virulence, and efflux of drugs and other toxins. Six distinct secretion systems have been shown to mediate protein export through the inner and outer membranes of Gram-negative bacteria. These pathways are highly conserved throughout the Gram-negative bacterial species. In Gram-positive bacteria, secreted proteins are commonly translocated across the single membrane by the Sec pathway or the two-arginine (Tat) pathway.

## Genes
- HydSN_0572: outer membrane protein [K12340]
- HydSN_0869: outer membrane protein [K12340]
- HydSN_1410: outer membrane protein [K12340]
- HydSN_0081: general secretion pathway protein
- HydSN_1598: type II secretion system protein
- (GspD): general secretion pathway protein D [K02453]
- HydSN_1206: type II secretory pathway, component PulC [K02452]
- HydSN_1595: type II secretory pathway, component PulF [K02455]
- HydSN_0920: general secretion pathway protein G [K02456]
- HydSN_1597: general secretion pathway protein G [K02456]
- HydSN_1006: General secretion pathway protein K [K02460]
- HydSN_1538: type II secretory pathway, ATPase PulE/Tfp pilus assembly pathway, ATPase PilB [K02454; EC 7.4.2.8]
- HydSN_1596: type II secretory pathway, ATPase PulE/Tfp pilus assembly pathway, ATPase PilB [K02454; EC 7.4.2.8]
- HydSN_1138: protein-export membrane protein, SecD/SecF family [K03072]
- HydSN_0134: protein-export membrane protein, SecD/SecF family [K03074]
- HydSN_0262: preprotein translocase, SecE subunit [K03073]
- HydSN_0824: protein translocase, SecG subunit [K03075]
- HydSN_0295: protein translocase subunit secY/sec61 alpha [K03076]
- HydSN_0818: preprotein translocase, YajC subunit [K03210]
- HydSN_0900: membrane protein insertase, YidC/Oxa1 family, C-terminal domain protein [K03217]
- HydSN_1008: preprotein translocase, SecA subunit [K03070; EC 7.4.2.8]
- HydSN_0618: signal recognition particle-docking protein FtsY [K03110]
- HydSN_0306: signal recognition particle subunit FFH/SRP54 (srp54) [K03106; EC 3.6.5.4]
- HydSN_0204: twin arginine-targeting protein translocase, TatA/E family [K03116]
- HydSN_0205: twin arginine-targeting protein translocase, TatA/E family [K03116]
- HydSN_1136: Sec-independent protein secretion pathway component [K03117]
- HydSN_1135: twin arginine targeting protein translocase subunit TatC [K03118]
- HydSN_0561: soluble lytic murein transglycosylase-like protein
